AGORA2 Vagococcus fluvialis bH819: Starch and sucrose metabolism
Organism: Vagococcus fluvialis bH819
18 reactions and 11 genes.

1. 1,4-beta-D-Glucan glucohydrolase (BGLA), EC 3.2.1.21
   cellobiose + H2O → 2 D-glucose  (cytosol)
   Genes: FM121_RS10865 or FM121_RS10850 or FM121_RS01540 or FM121_RS02585

2. beta-glucosidase (methyl-alpha-D-glucoside) (MADGBG), EC 3.2.1.21
   H2O + alpha-Methyl-D-glucoside ⇌ D-glucose + methanol  (cytosol)
   Genes: FM121_RS10865 or FM121_RS02585 or FM121_RS10850 or FM121_RS01540

3. beta-glucosidase (MBDGBG), EC 3.2.1.21
   H2O + beta-Methylglucoside ⇌ D-glucose + methanol  (cytosol)
   Genes: FM121_RS10865 or FM121_RS02585 or FM121_RS01540 or FM121_RS10850

4. Maltose phosphorylase (MLTP4), EC 2.4.1.8
   Maltose + phosphate ⇌ beta D-Glucose 1-phosphate + D-glucose  (cytosol)
   Genes: FM121_RS00075 and FM121_RS00075

5. alpha,alpha-Trehalose:orthophosphate beta-D-glucosyltransferase (TREGLUDR2), EC 2.4.1.64
   phosphate + Trehalose ⇌ beta D-Glucose 1-phosphate + D-glucose  (cytosol)
   Genes: FM121_RS00075 and FM121_RS00075

6. Maltodextrin glucosidase (dextrin) (DEXTRINASE), EC 3.2.1.20
   Dextrin + 5 H2O → 6 D-glucose  (cytosol)
   Genes: FM121_RS11965

7. glycogen synthase (ADPGlc) (GLCS1), EC 2.4.1.21
   ADP alpha-D-glucoside(2-) → ADP + Glycogen + H+  (cytosol)
   Genes: FM121_RS07005

8. glycogen phosphorylase (GLCP)
   Glycogen + phosphate → D-Glucose 1-phosphate  (cytosol)
   Genes: FM121_RS07000

9. trehalose 6-phosphate:phosphate b-D-glucosyltransferase (TRE6PPGT), EC 2.4.1.216
   phosphate + alpha,alpha-Trehalose 6-phosphate ⇌ D-Glucose 1-phosphate + D-Glucose 6-phosphate  (cytosol)
   Genes: FM121_RS01180

10. Isomaltose 6-alpha-D-glucanohydrolase (ISOMALT), EC 3.2.1.10
   H2O + Isomaltose, Brachiose → 2 D-glucose  (cytosol)
   Genes: FM121_RS11965

11. maltose-6-phosphate hydrolase (MALT6PH), EC 3.2.1.122
   H2O + Maltose 6-phosphate → D-Glucose 6-phosphate + D-glucose  (cytosol)
   Genes: FM121_RS14255

12. Maltodextrin glucosidase (maltoheptaose) (MLTG5), EC 3.2.1.1
   H2O + maltoheptaose → D-glucose + Maltohexaose  (cytosol)
   Genes: FM121_RS11965

13. Maltodextrin glucosidase (maltohexaose) (MLTG4), EC 3.2.1.1
   H2O + Maltohexaose → D-glucose + maltopentaose  (cytosol)
   Genes: FM121_RS11965

14. Maltodextrin glucosidase (maltopentaose) (MLTG3), EC 3.2.1.1
   H2O + maltopentaose → D-glucose + Maltotetraose  (cytosol)
   Genes: FM121_RS11965

15. Maltodextrin glucosidase (maltotetraose) (MLTG2), EC 3.2.1.1
   H2O + Maltotetraose → D-glucose + maltotriose  (cytosol)
   Genes: FM121_RS11965

16. Maltodextrin Glucosidase (Maltotriose) (MLTG1), EC 3.2.1.20
   H2O + maltotriose → D-glucose + Maltose  (cytosol)
   Genes: FM121_RS11965

17. Alpha-Glucosidase (MALT), EC 3.2.1.20
   H2O + Maltose → 2 D-glucose  (cytosol)
   Genes: FM121_RS11965

18. maltose O-acetyltransferase (MALTATr), EC 2.3.1.79
   Acetyl-CoA + Maltose ⇌ Acetyl-maltose + CoA  (cytosol)
   Genes: FM121_RS06890